HS (PaulineGHG/aucomana): glutaryl-CoA degradation
Organism: an organism or community that the file does not name
3 reactions and 9 genes.

1. acetyl-CoA C-acyltransferase FadI (ACETYL-COA-ACETYLTRANSFER-RXN)
   2 acetyl-CoA <-> CoA + acetoacetyl-CoA  (cytosol)
   Genes: (CP000802_1_2355) or (CP000802_1_4068) or (CP000802_1_2482) or (CP000802_1_2986) or (CP000802_1_1479)

2. fatty oxidation complex, alpha subunit FadJ (RXN-11662)
   (S)-3-hydroxybutanoyl-CoA + NAD+ <-> acetoacetyl-CoA + NADH + H+  (cytosol)
   Genes: (CP000802_1_2481) or (CP000802_1_4069) or (CP000802_1_1477)

3. (S)-3-hydroxybutanoyl-CoA dehydrogenase (RXN-11667)
   (S)-3-hydroxybutanoyl-CoA <-> H2O + crotonyl-CoA  (cytosol)
   Genes: (CP000802_1_4451) or (CP000802_1_2481)

Genes: CP000802_1_2355, CP000802_1_4068, CP000802_1_2482, CP000802_1_2986, CP000802_1_1479, CP000802_1_2481, CP000802_1_4069, CP000802_1_1477, CP000802_1_4451